One subsystem of AGORA 1.03 Ochrobactrum intermedium LMG 3301, a genome-scale metabolic model of Ochrobactrum intermedium LMG 3301: 20 reactions and 30 genes.

- Aminoacetaldehyde + H2O + NAD+ <=> Glycine + 2 H+ + NADH in the cytosol. aldehyde dehydrogenase (aminoacetaldehyde, nad[c]), encoded by g.2725.peg.1625 or g.2725.peg.1144 or g.2725.peg.1468 or g.2725.peg.1281 or g.2725.peg.3578.
- acetate + ATP <=> Acetyl phosphate + ADP in the cytosol. acetate kinase (EC 2.7.2.1, 2.7.2.15), encoded by g.2725.peg.3912.
- Acetyl-CoA + phosphate <=> Acetyl phosphate + CoA in the cytosol. phosphotransacetylase (EC 2.3.1.8), encoded by g.2725.peg.2654.
- CO2 + NADH + Succinyl-CoA => 2-Oxoglutarate + CoA + NAD+ in the cytosol. 2-Oxogluterate synthase, encoded by 641118.3.peg.2368 or 641118.3.peg.2372 or 641118.3.peg.2373.
- D-Glyceraldehyde + H+ + NADH <=> Glycerol + NAD+ in the cytosol. alcohol dehydrogenase (glycerol) (EC 1.1.1.21, 1.1.1.72), encoded by g.2725.peg.1449 or g.2725.peg.2483 or g.2725.peg.2913 or g.2725.peg.4458.
- H2O + (S)-lactaldehyde + NAD+ => 2 H+ + (S)-lactate + NADH in the cytosol. Lactaldehyde Dehydrogenase (EC 1.2.1.22), encoded by (g.2725.peg.1886 or g.2725.peg.398) or (g.2725.peg.2658 and g.2725.peg.2658) or g.2725.peg.2968.
- (S)-lactate => acetaldehyde + Formate in the cytosol. S lactate acetaldehyde lyase formate forming, irreversible, encoded by g.2725.peg.1638.
- acetaldehyde + CoA + NAD+ <=> Acetyl-CoA + H+ + NADH in the cytosol. acetaldehyde dehydrogenase (acetylating) (EC 1.2.1.10), no gene assigned.
- Acetyl-CoA + Carboxybiotin-carboxyl-carrier protein => Holocarboxylase (biotin covalent bound to Lys residue of apoC) + Malonyl-CoA in the cytosol. Acetyl-CoA:carbon-dioxide ligase (ADP-forming), encoded by g.2725.peg.1859 and g.2725.peg.1282.
- (S)-lactate + Ubiquinone-8 => pyruvate + Ubiquinol-8 in the cytosol. L-Lactate dehydrogenase (ubiquinone) (EC 1.1.2.3), encoded by g.2725.peg.477.
- (R)-lactate + NAD+ <=> H+ + NADH + pyruvate in the cytosol. D-Lactate Dehydrogenase (EC 1.1.1.28), no gene assigned.
- 2 Ferricytochrome c + (S)-lactate <=> 2 Ferrocytochrome C + 2 H+ + pyruvate in the cytosol. L-Lactate dehydrogenase, reversible, encoded by g.2725.peg.477.
- H2O + methylglyoxal + NAD+ <=> 2 H+ + NADH + pyruvate in the cytosol. pyruvaldehyde NAD oxidoreductase, encoded by g.2725.peg.3157.
- (S)-lactate + Menaquinone 8 => Menaquinol 8 + pyruvate in the cytosol. L-Lactate dehydrogenase (menaquinone) (EC 1.1.2.3), encoded by g.2725.peg.477.
- H2O + (R)-lactaldehyde + NAD+ => 2 H+ + (R)-lactate + NADH in the cytosol. Lactaldehyde Dehydrogenase (EC 1.2.1.23, 1.2.1.3), encoded by g.2725.peg.3157.
- (S)-malate(2-) + NADP+ => CO2 + NADPH + pyruvate in the cytosol. Malic Enzyme (NADP) (EC 1.1.1.40), encoded by g.2725.peg.753.
- Dihydroxyacetone phosphate => methylglyoxal + phosphate in the cytosol. Methylglyoxal Synthase (EC 4.2.3.3), encoded by g.2725.peg.1592.
- Reduced glutathione + methylglyoxal => (R)-S-lactoylglutathionate(1-) in the cytosol. Lactoylglutathione Lyase (EC 4.4.1.5), encoded by g.2725.peg.446 or g.2725.peg.4030.
- H2O + (R)-S-lactoylglutathionate(1-) => Reduced glutathione + H+ + (R)-lactate in the cytosol. Hydroxyacylglutathione Hydrolase (EC 3.1.2.6), encoded by g.2725.peg.2151 or g.2725.peg.1364.
- CO2 + H2O + Phosphoenolpyruvate => H+ + Oxaloacetate + phosphate in the cytosol. phosphoenolpyruvate carboxylase (EC 4.1.1.31), encoded by g.2725.peg.3861.

Genes: g.2725.peg.1625, g.2725.peg.1144, g.2725.peg.1468, g.2725.peg.1281, g.2725.peg.3578, g.2725.peg.1859, g.2725.peg.1282, g.2725.peg.3912, 641118.3.peg.2368, 641118.3.peg.2372, 641118.3.peg.2373, g.2725.peg.1449, g.2725.peg.2483, g.2725.peg.2913, g.2725.peg.4458, g.2725.peg.2151, g.2725.peg.1364, g.2725.peg.1638, g.2725.peg.1886, g.2725.peg.398, g.2725.peg.2658, g.2725.peg.2968, g.2725.peg.3157, g.2725.peg.446, g.2725.peg.4030, g.2725.peg.477, g.2725.peg.753, g.2725.peg.1592, g.2725.peg.3861, g.2725.peg.2654

Subsystem: Pyruvate metabolism